One subsystem of KBase model GCF_000214785.1, a genome-scale metabolic model of Lactobacillus kefiranofaciens subsp. kefiranofaciens: 8 reactions and 9 genes.
The model file names no subsystems; reactions are grouped by the subsystem or pathway that their identifiers have in BiGG, VMH, KEGG or MetaCyc, so a group may be only a fragment of its pathway.

1. ATP:D-tagatose-6-phosphate 1-phosphotransferase, EC 2.7.1.11, 2.7.1.144, 2.7.1.56
   ATP + D-Tagatose 6-phosphate <-> ADP + H+ + D-Tagatose 1,6-biphosphate  (cytosol)
   Genes: WANG_RS07295 or WANG_RS03910

2. UDPglucose 4-epimerase, EC 5.1.3.2
   UDP-glucose <-> UDP-galactose  (cytosol)
   Genes: WANG_RS01700

3. UTP:alpha-D-galactose-1-phosphate uridylyltransferase, EC 2.7.7.10
   UTP + D-Galactose 1-phosphate <-> PPi + UDP-galactose  (cytosol)
   Genes: WANG_RS05690 and WANG_RS07550 and WANG_RS01735

4. a-galactosidase (stachyose), EC 3.2.1.22
   H2O + Stachyose -> Galactose + Melitose  (cytosol)
   Genes: WANG_RS01160 and WANG_RS01760

5. melibiose galactohydrolase, EC 3.2.1.22
   H2O + Melibiose <-> D-Glucose + Galactose  (cytosol)
   Genes: WANG_RS01160 and WANG_RS01760

6. ATP:D-galactose 1-phosphotransferase, EC 2.7.1.6
   ATP + Galactose <-> ADP + H+ + D-Galactose 1-phosphate  (cytosol)
   Genes: WANG_RS01730

7. Raffinose galactohydrolase, EC 3.2.1.22
   H2O + Melitose -> Sucrose + Galactose  (cytosol)
   Genes: WANG_RS01160 and WANG_RS01760

8. rxn03838, EC 3.2.1.22
   H2O + Manninotriose -> Galactose + Melibiose  (cytosol)
   Genes: WANG_RS01160 and WANG_RS01760

Genes: WANG_RS07295, WANG_RS03910, WANG_RS01700, WANG_RS01160, WANG_RS01760, WANG_RS05690, WANG_RS07550, WANG_RS01735, WANG_RS01730

Subsystem: Galactose metabolism